Allomuricauda_algicola (AuReMe/HoloInteract): pyrimidine deoxyribonucleotides biosynthesis from CTP
Organism: Flagellimonas algicola
4 reactions and 5 genes.

- CDP + a reduced thioredoxin -> dCDP + an oxidized thioredoxin + H2O in the cytosol. ribonucleotide-diphosphate reductase subunit beta, encoded by (FGG15_RS11885) or (FGG15_RS11880).
- ATP + dCDP -> ADP + dCTP in the cytosol. nucleoside-diphosphate kinase, encoded by FGG15_RS06010.
- ATP + dTDP -> dTTP + ADP in the cytosol. nucleoside-diphosphate kinase, encoded by FGG15_RS06010.
- a 5,10-methylenetetrahydrofolate + dUMP -> dTMP + a 7,8-dihydrofolate in the cytosol. thymidylate synthase, encoded by (FGG15_RS17350) or (FGG15_RS11485).

Genes: FGG15_RS11885, FGG15_RS11880, FGG15_RS06010, FGG15_RS17350, FGG15_RS11485